Path2Models BMID000000140960: Pyruvate metabolism
Organism: Streptococcus pneumoniae serotype 19F (strain G54)
29 reactions and 36 genes.
The model assigns no subsystems; reactions are grouped by the KEGG pathway of their KEGG reaction, so a group may be only a fragment of its pathway. Arrows are two-way because the pipeline did not curate directions.

- methylglyoxal + glutathione <=> (R)-S-lactoylglutathionate(1-) in the intracellular. (R)-S-Lactoylglutathione methylglyoxal-lyase (isomerizing) (EC 4.4.1.5), encoded by SPG_0886 or MetaCyc_GCA3_886_MONOMER.
- H(+) + (R)-lactate + glutathione <=> (R)-S-lactoylglutathionate(1-) + H2O in the intracellular. (R)-S-Lactoylglutathione hydrolase (EC 3.1.2.6), no gene assigned.
- H(+) + malonyl-CoA(5-) + ADP + phosphate <=> acetyl-CoA(4-) + ATP + bicarbonate in the intracellular. Acetyl-CoA:carbon-dioxide ligase (ADP-forming) (EC 6.4.1.2), encoded by SPG_0389 or SPG_0391 or SPG_0392 or SPG_0393.
- dihydrolipoylprotein + acetyl-CoA(4-) <=> CoA + [Dihydrolipoyllysine-residue acetyltransferase] S-acetyldihydrolipoyllysine in the intracellular. acetyl-CoA:enzyme N6-(dihydrolipoyl)lysine S-acetyltransferase (EC 2.3.1.12), encoded by SPG_1063 or SPG_1062 or SPG_1064 or SPG_1065.
- H(+) + [Dihydrolipoyllysine-residue acetyltransferase] S-acetyldihydrolipoyllysine + Thiamine diphosphate <=> 2-Hydroxyethyl-ThPP + Enzyme N6-(lipoyl)lysine in the intracellular. R03270 (EC 1.2.4.1), encoded by SPG_1064 or SPG_1065 or SPG_1062 or SPG_1063.
- H(+) + H(+) + pyruvate + Thiamine diphosphate <=> CO(2) + 2-Hydroxyethyl-ThPP in the intracellular. pyruvate:thiamin diphosphate acetaldehydetransferase (decarboxylating) (EC 1.2.4.1, 2.2.1.6, 4.1.1.1), encoded by SPG_1064 or SPG_1065 or SPG_0407 or SPG_0408 or SPG_1062 or SPG_1063 or MetaCyc_GCA3_1064_MONOMER.
- H(+) + oxaloacetate + phosphate <=> CO(2) + H2O + phosphoenolpyruvate in the intracellular. phosphate:oxaloacetate carboxy-lyase (adding phosphate;phosphoenolpyruvate-forming) (EC 4.1.1.31), encoded by SPG_0989.
- H(+) + pyruvate + dioxygen + phosphate <=> CO(2) + hydrogen peroxide + acetyl phosphate(2-) in the intracellular. Pyruvate:oxygen 2-oxidoreductase (phosphorylating) (EC 1.2.3.3), encoded by SPG_0663 or MetaCyc_GCA3_663_MONOMER.
- CoA + acetyl phosphate(2-) <=> acetyl-CoA(4-) + phosphate in the intracellular. acetyl-CoA:phosphate acetyltransferase (EC 2.3.1.8), encoded by SPG_1020 or MetaCyc_GCA3_1020_MONOMER.
- H2O + acetyl-CoA(4-) + 3-methyl-2-oxobutanoate <=> H(+) + CoA + (2S)-2-isopropylmalate(2-) in the intracellular. acetyl-CoA:3-methyl-2-oxobutanoate C-acetyltransferase (thioester-hydrolysing, carboxymethyl-forming) (EC 2.3.3.13, 4.1.3.12), encoded by SPG_1151 or MetaCyc_GCA3_1151_MONOMER.
- H(+) + NADH(2-) + acetyl-CoA(4-) <=> CoA + acetaldehyde + NAD(+) in the intracellular. acetaldehyde:NAD+ oxidoreductase (CoA-acetylating) (EC 1.2.1.10), encoded by SPG_1938 or MetaCyc_GCA3_1936_MONOMER.
- H(+) + NADH(2-) + pyruvate <=> (S)-lactate + NAD(+) in the intracellular. (S)-Lactate:NAD+ oxidoreductase (EC 1.1.1.27), encoded by SPG_1112 or MetaCyc_GCA3_1112_MONOMER.
- 2 H(+) + pyruvate + 2 ferrocytochrome c <=> (S)-lactate + 2 ferricytochrome c in the intracellular. (S)-Lactate:ferricytochrome-c 2-oxidoreductase (EC 1.1.2.3), encoded by SPG_1112.
- pyruvate + (S)-malate <=> (S)-lactate + oxaloacetate in the intracellular. (S)-Lactate:oxaloacetate oxidoreductase (EC 1.1.99.7), encoded by SPG_1112.
- CO(2) + ADP + phosphoenolpyruvate <=> ATP + oxaloacetate in the intracellular. ATP:oxaloacetate carboxy-lyase (transphosphorylating;phosphoenolpyruvate-forming) (EC 4.1.1.49), encoded by SPG_0989.
- H(+) + oxaloacetate + GTP <=> CO(2) + GDP(2-) + phosphoenolpyruvate in the intracellular. GTP:oxaloacetate carboxy-lyase (adding GTP;phosphoenolpyruvate-forming) (EC 4.1.1.32), encoded by SPG_0989.
- H(+) + CO(2) + reduced ferredoxin + acetyl-CoA(4-) <=> CoA + oxidized ferredoxin + pyruvate in the intracellular. pyruvate:ferredoxin 2-oxidoreductase (CoA-acetylating) (EC 1.2.7.-, 1.2.7.1), encoded by SPG_0238 or SPG_0424 or SPG_1062 or SPG_1063 or SPG_1064 or SPG_1065.
- pyruvate + ATP <=> H(+) + ADP + phosphoenolpyruvate in the intracellular. ATP:pyruvate 2-O-phosphotransferase (EC 2.7.1.40), encoded by SPG_0823 or SPG_0824 or SPG_1860 or MetaCyc_GCA3_823_MONOMER or MetaCyc_GCA3_824_MONOMER.
- pyruvate + ribonucleoside triphosphate <=> ribonucleoside diphosphate + phosphoenolpyruvate in the intracellular. NTP:pyruvate O2-phosphotransferase (EC 2.7.1.40), encoded by SPG_0823 or SPG_0824.
- H(+) + CO(2) + phosphoenolpyruvate + IDP <=> ITP(3-) + oxaloacetate in the intracellular. ITP:oxaloacetate carboxy-lyase (adding ITP; phosphoenolpyruvate-forming) (EC 4.1.1.32, 4.1.1.49), encoded by SPG_0989.
- H(+) + NADH(2-) + oxaloacetate <=> NAD(+) + (S)-malate in the intracellular. (S)-malate:NAD+ oxidoreductase (EC 1.1.1.299, 1.1.1.37, 1.1.1.38), encoded by MetaCyc_GCA3_1112_MONOMER.
- H2O + fumarate(2-) <=> (S)-malate in the intracellular. (S)-malate hydro-lyase (fumarate-forming) (EC 4.2.1.2), no gene assigned.
- H(+) + NADH(2-) + Enzyme N6-(lipoyl)lysine <=> dihydrolipoylprotein + NAD(+) in the intracellular. enzyme N6-(dihydrolipoyl)lysine:NAD+ oxidoreductase (EC 1.8.1.4), encoded by SPG_1062 or SPG_1063 or SPG_1064 or SPG_1065.
- H(+) + NADH(2-) + pyruvate <=> (R)-lactate + NAD(+) in the intracellular. (R)-Lactate:NAD+ oxidoreductase (EC 1.1.1.28), no gene assigned.
- H2O + pyruvate + ATP <=> 2 H(+) + AMP + phosphoenolpyruvate + phosphate in the intracellular. ATP:pyruvate,water phosphotransferase (EC 2.7.9.2), encoded by SPG_0823 or SPG_0824.
- CoA + pyruvate <=> acetyl-CoA(4-) + formate in the intracellular. Acetyl-CoA:formate C-acetyltransferase (EC 1.97.1.4, 2.3.1.54), encoded by SPG_0238 or SPG_0424 or SPG_1062 or SPG_1063 or SPG_1064 or SPG_1065 or MetaCyc_GCA3_238_MONOMER or MetaCyc_GCA3_424_MONOMER.
- acetyl phosphate(2-) + ADP <=> acetate + ATP in the intracellular. ATP:acetate phosphotransferase (EC 2.7.2.1, 2.7.2.15), encoded by SPG_1958 or MetaCyc_GCA3_1956_MONOMER.
- H2O + acetyl phosphate(2-) <=> H(+) + acetate + phosphate in the intracellular. Acetyl phosphate phosphohydrolase (EC 3.6.1.7), encoded by SPG_1876.
- acetyl phosphate(2-) + phosphate <=> diphosphate(3-) + acetate in the intracellular. diphosphate:acetate phosphotransferase (EC 2.7.2.12), encoded by SPG_1958.